A KEGG organism pathway
Organism: Ligilactobacillus salivarius JCM1046 (Prokaryotes > Bacteria > Bacilli > Ligilactobacillus)
Projected from a reference pathway through KEGG orthologs, so not all of it need apply to this organism.

Genes
* lig (LSJ_1376c): NAD-dependent DNA ligase [K01972; EC 6.5.1.2]
* polA (LSJ_0533): DNA polymerase I [K02335; EC 2.7.7.7]
* rep (LSJ_0264c): ATP-dependent DNA helicase [K03657; EC 5.6.2.4]
* LSJ_1329c: ATP-dependent DNA helicase Rep [K03657; EC 5.6.2.4]
* pcrA (LSJ_1377c): ATP-dependent DNA helicase UvrD/PcrA [K03657; EC 5.6.2.4]
* rep (LSJ_1441c): ATP-dependent DNA helicase [K03657; EC 5.6.2.4]
* uvrA (LSJ_1168c): Excinuclease ABC subunit A [K03701]
* uvrB (LSJ_1169c): Excinuclease ABC subunit B [K03702]
* uvrC (LSJ_1086c): Excinuclease ABC subunit C [K03703]
* mfd (LSJ_1421c): Transcription-repair coupling factor [K03723; EC 5.6.2.4]

This pathway is Nucleotide excision repair - Ligilactobacillus salivarius JCM1046.
KEGG pathway lsj03420
Class: Genetic Information Processing > Replication and repair

Nucleotide excision repair (NER) is a mechanism to recognize and repair bulky DNA damage caused by compounds, environmental carcinogens, and exposure to UV-light. In humans hereditary defects in the NER pathway are linked to at least three diseases: xeroderma pigmentosum (XP), Cockayne syndrome (CS), and trichothiodystrophy (TTD). The repair of damaged DNA involves at least 30 polypeptides within two different sub-pathways of NER known as transcription-coupled repair (TCR-NER) and global genome repair (GGR-NER). TCR refers to the expedited repair of lesions located in the actively transcribed strand of genes by RNA polymerase II (RNAP II). In GGR-NER the first step of damage recognition involves XPC-hHR23B complex together with XPE complex (in prokaryotes, uvrAB complex). The following steps of GGR-NER and TCR-NER are similar.
